A KEGG organism pathway
Organism: Burkholderia vietnamiensis LMG 10929 (Prokaryotes > Bacteria > Betaproteobacteria > Burkholderia)
The steps and any description are KEGG's general ones. This genome's genes are matched to them by orthology.

## Reaction sequence 1
(1) Acetyl-CoA <=> Acetyl phosphate. Acetyl-CoA + Orthophosphate <=> CoA + Acetyl phosphate (R00230, EC 2.3.1.8). Catalysed by phosphate acetyltransferase: AK36_3526.
(2) Acetyl phosphate <=> Acetate. ATP + Acetate <=> ADP + Acetyl phosphate (R00315, EC 2.7.2.1). Catalysed by acetate kinase: ackA (AK36_3527), ackA (AK36_5760).

## Reaction sequence 2 (genes listed for only part of it)
(1) Acetyl-CoA => Pyruvate. Reaction R01196 or R10866. No gene is listed for this step.
(2) Pyruvate => Phosphoenolpyruvate. ATP + Pyruvate + H2O <=> AMP + Phosphoenolpyruvate + Orthophosphate (R00199, EC 2.7.9.2). Catalysed by pyruvate, water dikinase: ppsA (AK36_1896).
(3) Phosphoenolpyruvate => Oxaloacetate. Orthophosphate + Oxaloacetate <=> H2O + Phosphoenolpyruvate + CO2 (R00345, EC 4.1.1.31). Catalysed by phosphoenolpyruvate carboxylase: AK36_1482.
(4) Oxaloacetate => (S)-Malate. (S)-Malate + NAD+ <=> Oxaloacetate + NADH + H+ (R00342, EC 1.1.1.37). Catalysed by malate dehydrogenase: mdh (AK36_4401), mdh (AK36_4942).
(5) (S)-Malate <=> Fumarate. (S)-Malate <=> Fumarate + H2O (R01082, EC 4.2.1.2). Catalysed by fumarate hydratase, class I: AK36_1692; fumarate hydratase, class II: fumC (AK36_2847).
(6) Fumarate <=> Succinate. Quinone + Succinate <=> Hydroquinone + Fumarate (R02164, EC 1.3.5.1). Catalysed by succinate dehydrogenase flavoprotein subunit: sdhA (AK36_4397); succinate dehydrogenase iron-sulfur subunit: AK36_1418, AK36_2447, AK36_4396, AK36_5304; succinate dehydrogenase cytochrome b subunit: sdhC (AK36_4399); succinate dehydrogenase membrane anchor subunit: sdhD (AK36_4398).
(7) Succinate => Succinyl-CoA. ATP + Succinate + CoA <=> ADP + Orthophosphate + Succinyl-CoA (R00405, EC 6.2.1.5). Catalysed by succinyl-CoA synthetase alpha subunit: sucD (AK36_1262); succinyl-CoA synthetase beta subunit: sucC (AK36_1261).
(8) Succinyl-CoA => 2-Oxoglutarate. Reaction R01197. No gene is listed for this step.
(9) 2-Oxoglutarate => Isocitrate. Isocitrate + NADP+ <=> 2-Oxoglutarate + CO2 + NADPH + H+ (R00267, EC 1.1.1.42). Catalysed by isocitrate dehydrogenase: icd (AK36_1372), AK36_1373.
(10) Isocitrate => cis-Aconitate. Isocitrate <=> cis-Aconitate + H2O (R01900, EC 4.2.1.3). Catalysed by aconitate hydratase: acnA (AK36_4405); aconitate hydratase 2 / 2-methylisocitrate dehydratase: acnB (AK36_5163).
(11) cis-Aconitate => Citrate. Citrate <=> cis-Aconitate + H2O (R01325, EC 4.2.1.3). Catalysed by aconitate hydratase: acnA; aconitate hydratase 2 / 2-methylisocitrate dehydratase: acnB.
(12) Citrate => (3S)-Citryl-CoA. Reaction R01322. No gene is listed for this step.
(13) (3S)-Citryl-CoA => Oxaloacetate + Acetyl-CoA. Reaction R00354. No gene is listed for this step.

## Further reactions
Acetyl-CoA => Malonyl-CoA. ATP + Acetyl-CoA + HCO3- <=> ADP + Orthophosphate + Malonyl-CoA (R00742, EC 6.4.1.2). Catalysed by acetyl-CoA carboxylase, biotin carboxylase subunit: accC (AK36_226), accC (AK36_4855); acetyl-CoA carboxylase carboxyl transferase subunit alpha: accA (AK36_1811); acetyl-CoA carboxylase carboxyl transferase subunit beta: accD (AK36_4372); acetyl-CoA carboxylase biotin carboxyl carrier protein: accB (AK36_225), AK36_4854.
(R)-Methylmalonyl-CoA <=> Succinyl-CoA (R00833, EC 5.4.99.2). Catalysed by methylmalonyl-CoA mutase: AK36_5530.
3-Methylfumaryl-CoA => (3S)-Citramalyl-CoA. 3-Methylfumaryl-CoA + H2O <=> (3S)-Citramalyl-CoA (R09282, EC 4.2.1.153). Catalysed by 3-methylfumaryl-CoA hydratase: AK36_3488.
Acetoacetyl-CoA => Acetyl-CoA. 2 Acetyl-CoA <=> CoA + Acetoacetyl-CoA (R00238, EC 2.3.1.16, 2.3.1.9). Catalysed by acetyl-CoA C-acetyltransferase: AK36_1125, AK36_1981, AK36_2127, thlA (AK36_4684), AK36_5006, AK36_5136.
10-Formyltetrahydrofolate => 5,10-Methenyltetrahydrofolate. 5,10-Methenyltetrahydrofolate + H2O <=> 10-Formyltetrahydrofolate + H+ (R01655, EC 3.5.4.9). Catalysed by methylenetetrahydrofolate dehydrogenase (NADP+) / methenyltetrahydrofolate cyclohydrolase: AK36_1748.
5,10-Methenyltetrahydrofolate => 5,10-Methylenetetrahydrofolate. 5,10-Methylenetetrahydrofolate + NADP+ <=> 5,10-Methenyltetrahydrofolate + NADPH (R01220, EC 1.5.1.5). Catalysed by methylenetetrahydrofolate dehydrogenase (NADP+) / methenyltetrahydrofolate cyclohydrolase: AK36_1748.
5,10-Methylenetetrahydrofolate => 5-Methyltetrahydrofolate. 5-Methyltetrahydrofolate + NAD+ <=> 5,10-Methylenetetrahydrofolate + NADH + H+ (R07168, EC 1.5.1.54). Catalysed by methylenetetrahydrofolate reductase (NADH): metF (AK36_565).
Acetate => Acetyl-CoA. ATP + Acetate + CoA <=> AMP + Diphosphate + Acetyl-CoA (R00235, EC 6.2.1.1). Catalysed by acetyl-CoA synthetase: acs (AK36_1695), AK36_3426, AK36_5004, acs (AK36_6002).

The pathway described above: Carbon fixation pathways in prokaryotes - Burkholderia vietnamiensis LMG 10929
KEGG pathway bve00720
Class: Metabolism > Energy metabolism

## Modules complete in this genome
Phosphate acetyltransferase-acetate kinase pathway, acetyl-CoA => acetate (M00579)
